AGORA2 Bifidobacterium longum NCC2705: Inositol phosphate metabolism
Organism: Bifidobacterium longum NCC2705
3 reactions and 1 gene.

1. Myo-Inositol 1-Phosphatase (MI1PP), EC 3.1.3.25
   H2O + 1D-myo-inositol 1-phosphate(2-) -> myo-inositol + phosphate  (cytosol)
   Genes: 206672.9.peg.1849

2. Myo-Inositol 3-Phosphatase (MI3PP), EC 3.1.3.25
   H2O + 1D-myo-inositol 3-phosphate(2-) -> myo-inositol + phosphate  (cytosol)
   Genes: 206672.9.peg.1849

3. Myo-Inositol 4-Phosphatase (MI4PP), EC 3.1.3.25
   H2O + 1D-myo-inositol 4-phosphate(2-) -> myo-inositol + phosphate  (cytosol)
   Genes: 206672.9.peg.1849